Fatty acid activation (cytosolic) in Homo sapiens (part 4 of 4)
Subsystem of ecModel_batch (SysBioChalmers/EnzymeConstrained_humanModels), a genome-scale metabolic model of Homo sapiens. It holds 706 reactions and 7 genes.

538. (No5)
   0.0095785 prot_Q9ULC5 [extracellular] + pmet_HMR_0381 [cytosol] => (11Z,14Z,17Z)-eicosatrienoyl-CoA [cytosol] + AMP [cytosol] + PPi [cytosol]
   Genes: ACSL5

539. (arm)
   13,16,19-docosatrienoic acid + ATP + CoA => pmet_HMR_0385  (cytosol)
   Genes: ACSL4 or ACSL3 or SLC27A2 or ACSL1 or ACSL5

540. (No1)
   0.0095785 prot_O60488 [extracellular] + pmet_HMR_0385 [cytosol] => 13,16,19-docosatrienoyl-CoA [cytosol] + AMP [cytosol] + PPi [cytosol]
   Genes: ACSL4

541. (reversible) (arm)
   13,16,19-docosatrienoyl-CoA + AMP + PPi => pmet_HMR_0385_REV  (cytosol)
   Genes: ACSL4 or ACSL3 or SLC27A2 or ACSL1 or ACSL5

542. (reversible) (No1)
   0.00023148 prot_O60488 [extracellular] + pmet_HMR_0385_REV [cytosol] => 13,16,19-docosatrienoic acid [cytosol] + ATP [cytosol] + CoA [cytosol]
   Genes: ACSL4

543. (reversible) (No2)
   0.00023148 prot_O95573 [extracellular] + pmet_HMR_0385_REV [cytosol] => 13,16,19-docosatrienoic acid [cytosol] + ATP [cytosol] + CoA [cytosol]
   Genes: ACSL3

544. (reversible) (No3)
   0.00023148 prot_O14975 [extracellular] + pmet_HMR_0385_REV [cytosol] => 13,16,19-docosatrienoic acid [cytosol] + ATP [cytosol] + CoA [cytosol]
   Genes: SLC27A2

545. (reversible) (No4)
   0.00023148 prot_P33121 [extracellular] + pmet_HMR_0385_REV [cytosol] => 13,16,19-docosatrienoic acid [cytosol] + ATP [cytosol] + CoA [cytosol]
   Genes: ACSL1

546. (reversible) (No5)
   0.00023148 prot_Q9ULC5 [extracellular] + pmet_HMR_0385_REV [cytosol] => 13,16,19-docosatrienoic acid [cytosol] + ATP [cytosol] + CoA [cytosol]
   Genes: ACSL5

547. (No2)
   0.0095785 prot_O95573 [extracellular] + pmet_HMR_0385 [cytosol] => 13,16,19-docosatrienoyl-CoA [cytosol] + AMP [cytosol] + PPi [cytosol]
   Genes: ACSL3

548. (No3)
   0.0095785 prot_O14975 [extracellular] + pmet_HMR_0385 [cytosol] => 13,16,19-docosatrienoyl-CoA [cytosol] + AMP [cytosol] + PPi [cytosol]
   Genes: SLC27A2

549. (No4)
   0.0095785 prot_P33121 [extracellular] + pmet_HMR_0385 [cytosol] => 13,16,19-docosatrienoyl-CoA [cytosol] + AMP [cytosol] + PPi [cytosol]
   Genes: ACSL1

550. (No5)
   0.0095785 prot_Q9ULC5 [extracellular] + pmet_HMR_0385 [cytosol] => 13,16,19-docosatrienoyl-CoA [cytosol] + AMP [cytosol] + PPi [cytosol]
   Genes: ACSL5

551. (arm)
   10,13,16,19-docosatetraenoic acid + ATP + CoA => pmet_HMR_0389  (cytosol)
   Genes: ACSL4 or ACSL3 or SLC27A2 or ACSL1 or ACSL5

552. (No1)
   0.0095785 prot_O60488 [extracellular] + pmet_HMR_0389 [cytosol] => 10,13,16,19-docosatetraenoyl-CoA [cytosol] + AMP [cytosol] + PPi [cytosol]
   Genes: ACSL4

553. (reversible) (arm)
   10,13,16,19-docosatetraenoyl-CoA + AMP + PPi => pmet_HMR_0389_REV  (cytosol)
   Genes: ACSL4 or ACSL3 or SLC27A2 or ACSL1 or ACSL5

554. (reversible) (No1)
   0.00023148 prot_O60488 [extracellular] + pmet_HMR_0389_REV [cytosol] => 10,13,16,19-docosatetraenoic acid [cytosol] + ATP [cytosol] + CoA [cytosol]
   Genes: ACSL4

555. (reversible) (No2)
   0.00023148 prot_O95573 [extracellular] + pmet_HMR_0389_REV [cytosol] => 10,13,16,19-docosatetraenoic acid [cytosol] + ATP [cytosol] + CoA [cytosol]
   Genes: ACSL3

556. (reversible) (No3)
   0.00023148 prot_O14975 [extracellular] + pmet_HMR_0389_REV [cytosol] => 10,13,16,19-docosatetraenoic acid [cytosol] + ATP [cytosol] + CoA [cytosol]
   Genes: SLC27A2

557. (reversible) (No4)
   0.00023148 prot_P33121 [extracellular] + pmet_HMR_0389_REV [cytosol] => 10,13,16,19-docosatetraenoic acid [cytosol] + ATP [cytosol] + CoA [cytosol]
   Genes: ACSL1

558. (reversible) (No5)
   0.00023148 prot_Q9ULC5 [extracellular] + pmet_HMR_0389_REV [cytosol] => 10,13,16,19-docosatetraenoic acid [cytosol] + ATP [cytosol] + CoA [cytosol]
   Genes: ACSL5

559. (No2)
   0.0095785 prot_O95573 [extracellular] + pmet_HMR_0389 [cytosol] => 10,13,16,19-docosatetraenoyl-CoA [cytosol] + AMP [cytosol] + PPi [cytosol]
   Genes: ACSL3

560. (No3)
   0.0095785 prot_O14975 [extracellular] + pmet_HMR_0389 [cytosol] => 10,13,16,19-docosatetraenoyl-CoA [cytosol] + AMP [cytosol] + PPi [cytosol]
   Genes: SLC27A2

561. (No4)
   0.0095785 prot_P33121 [extracellular] + pmet_HMR_0389 [cytosol] => 10,13,16,19-docosatetraenoyl-CoA [cytosol] + AMP [cytosol] + PPi [cytosol]
   Genes: ACSL1

562. (No5)
   0.0095785 prot_Q9ULC5 [extracellular] + pmet_HMR_0389 [cytosol] => 10,13,16,19-docosatetraenoyl-CoA [cytosol] + AMP [cytosol] + PPi [cytosol]
   Genes: ACSL5

563. (arm)
   12,15,18,21-tetracosatetraenoic acid + ATP + CoA => pmet_HMR_0393  (cytosol)
   Genes: ACSL4 or ACSL3 or SLC27A2 or ACSL1 or ACSL5

564. (No1)
   0.0095785 prot_O60488 [extracellular] + pmet_HMR_0393 [cytosol] => 12,15,18,21-tetracosatetraenoyl-CoA [cytosol] + AMP [cytosol] + PPi [cytosol]
   Genes: ACSL4

565. (reversible) (arm)
   12,15,18,21-tetracosatetraenoyl-CoA + AMP + PPi => pmet_HMR_0393_REV  (cytosol)
   Genes: ACSL4 or ACSL3 or SLC27A2 or ACSL1 or ACSL5

566. (reversible) (No1)
   0.00023148 prot_O60488 [extracellular] + pmet_HMR_0393_REV [cytosol] => 12,15,18,21-tetracosatetraenoic acid [cytosol] + ATP [cytosol] + CoA [cytosol]
   Genes: ACSL4

567. (reversible) (No2)
   0.00023148 prot_O95573 [extracellular] + pmet_HMR_0393_REV [cytosol] => 12,15,18,21-tetracosatetraenoic acid [cytosol] + ATP [cytosol] + CoA [cytosol]
   Genes: ACSL3

568. (reversible) (No3)
   0.00023148 prot_O14975 [extracellular] + pmet_HMR_0393_REV [cytosol] => 12,15,18,21-tetracosatetraenoic acid [cytosol] + ATP [cytosol] + CoA [cytosol]
   Genes: SLC27A2

569. (reversible) (No4)
   0.00023148 prot_P33121 [extracellular] + pmet_HMR_0393_REV [cytosol] => 12,15,18,21-tetracosatetraenoic acid [cytosol] + ATP [cytosol] + CoA [cytosol]
   Genes: ACSL1

570. (reversible) (No5)
   0.00023148 prot_Q9ULC5 [extracellular] + pmet_HMR_0393_REV [cytosol] => 12,15,18,21-tetracosatetraenoic acid [cytosol] + ATP [cytosol] + CoA [cytosol]
   Genes: ACSL5

571. (No2)
   0.0095785 prot_O95573 [extracellular] + pmet_HMR_0393 [cytosol] => 12,15,18,21-tetracosatetraenoyl-CoA [cytosol] + AMP [cytosol] + PPi [cytosol]
   Genes: ACSL3

572. (No3)
   0.0095785 prot_O14975 [extracellular] + pmet_HMR_0393 [cytosol] => 12,15,18,21-tetracosatetraenoyl-CoA [cytosol] + AMP [cytosol] + PPi [cytosol]
   Genes: SLC27A2

573. (No4)
   0.0095785 prot_P33121 [extracellular] + pmet_HMR_0393 [cytosol] => 12,15,18,21-tetracosatetraenoyl-CoA [cytosol] + AMP [cytosol] + PPi [cytosol]
   Genes: ACSL1

574. (No5)
   0.0095785 prot_Q9ULC5 [extracellular] + pmet_HMR_0393 [cytosol] => 12,15,18,21-tetracosatetraenoyl-CoA [cytosol] + AMP [cytosol] + PPi [cytosol]
   Genes: ACSL5

575. (arm)
   AMP + linoleoyl-CoA + PPi => pmet_HMR_0397  (cytosol)
   Genes: ACSL4 or ACSL3 or SLC27A2 or ACSL1 or ACSL5

576. (No1)
   0.00023148 prot_O60488 [extracellular] + pmet_HMR_0397 [cytosol] => ATP [cytosol] + CoA [cytosol] + linoleate [cytosol]
   Genes: ACSL4

577. (reversible) (arm)
   ATP + CoA + linoleate => pmet_HMR_0397_REV  (cytosol)
   Genes: ACSL4 or ACSL3 or SLC27A2 or ACSL1 or ACSL5

578. (reversible) (No1)
   0.0095785 prot_O60488 [extracellular] + pmet_HMR_0397_REV [cytosol] => AMP [cytosol] + linoleoyl-CoA [cytosol] + PPi [cytosol]
   Genes: ACSL4

579. (reversible) (No2)
   0.0095785 prot_O95573 [extracellular] + pmet_HMR_0397_REV [cytosol] => AMP [cytosol] + linoleoyl-CoA [cytosol] + PPi [cytosol]
   Genes: ACSL3

580. (reversible) (No3)
   0.0095785 prot_O14975 [extracellular] + pmet_HMR_0397_REV [cytosol] => AMP [cytosol] + linoleoyl-CoA [cytosol] + PPi [cytosol]
   Genes: SLC27A2

581. (reversible) (No4)
   0.0095785 prot_P33121 [extracellular] + pmet_HMR_0397_REV [cytosol] => AMP [cytosol] + linoleoyl-CoA [cytosol] + PPi [cytosol]
   Genes: ACSL1

582. (reversible) (No5)
   0.0095785 prot_Q9ULC5 [extracellular] + pmet_HMR_0397_REV [cytosol] => AMP [cytosol] + linoleoyl-CoA [cytosol] + PPi [cytosol]
   Genes: ACSL5

583. (No2)
   0.00023148 prot_O95573 [extracellular] + pmet_HMR_0397 [cytosol] => ATP [cytosol] + CoA [cytosol] + linoleate [cytosol]
   Genes: ACSL3

584. (No3)
   0.00023148 prot_O14975 [extracellular] + pmet_HMR_0397 [cytosol] => ATP [cytosol] + CoA [cytosol] + linoleate [cytosol]
   Genes: SLC27A2

585. (No4)
   0.00023148 prot_P33121 [extracellular] + pmet_HMR_0397 [cytosol] => ATP [cytosol] + CoA [cytosol] + linoleate [cytosol]
   Genes: ACSL1

586. (No5)
   0.00023148 prot_Q9ULC5 [extracellular] + pmet_HMR_0397 [cytosol] => ATP [cytosol] + CoA [cytosol] + linoleate [cytosol]
   Genes: ACSL5

587. (arm)
   AMP + gamma-linolenoyl-CoA + PPi => pmet_HMR_0401  (cytosol)
   Genes: ACSL4 or ACSL3 or SLC27A2 or ACSL1 or ACSL5

588. (No1)
   0.00023148 prot_O60488 [extracellular] + pmet_HMR_0401 [cytosol] => ATP [cytosol] + CoA [cytosol] + gamma-linolenate [cytosol]
   Genes: ACSL4

589. (reversible) (arm)
   ATP + CoA + gamma-linolenate => pmet_HMR_0401_REV  (cytosol)
   Genes: ACSL4 or ACSL3 or SLC27A2 or ACSL1 or ACSL5

590. (reversible) (No1)
   0.0095785 prot_O60488 [extracellular] + pmet_HMR_0401_REV [cytosol] => AMP [cytosol] + gamma-linolenoyl-CoA [cytosol] + PPi [cytosol]
   Genes: ACSL4

591. (reversible) (No2)
   0.0095785 prot_O95573 [extracellular] + pmet_HMR_0401_REV [cytosol] => AMP [cytosol] + gamma-linolenoyl-CoA [cytosol] + PPi [cytosol]
   Genes: ACSL3

592. (reversible) (No3)
   0.0095785 prot_O14975 [extracellular] + pmet_HMR_0401_REV [cytosol] => AMP [cytosol] + gamma-linolenoyl-CoA [cytosol] + PPi [cytosol]
   Genes: SLC27A2

593. (reversible) (No4)
   0.0095785 prot_P33121 [extracellular] + pmet_HMR_0401_REV [cytosol] => AMP [cytosol] + gamma-linolenoyl-CoA [cytosol] + PPi [cytosol]
   Genes: ACSL1

594. (reversible) (No5)
   0.0095785 prot_Q9ULC5 [extracellular] + pmet_HMR_0401_REV [cytosol] => AMP [cytosol] + gamma-linolenoyl-CoA [cytosol] + PPi [cytosol]
   Genes: ACSL5

595. (No2)
   0.00023148 prot_O95573 [extracellular] + pmet_HMR_0401 [cytosol] => ATP [cytosol] + CoA [cytosol] + gamma-linolenate [cytosol]
   Genes: ACSL3

596. (No3)
   0.00023148 prot_O14975 [extracellular] + pmet_HMR_0401 [cytosol] => ATP [cytosol] + CoA [cytosol] + gamma-linolenate [cytosol]
   Genes: SLC27A2

597. (No4)
   0.00023148 prot_P33121 [extracellular] + pmet_HMR_0401 [cytosol] => ATP [cytosol] + CoA [cytosol] + gamma-linolenate [cytosol]
   Genes: ACSL1

598. (No5)
   0.00023148 prot_Q9ULC5 [extracellular] + pmet_HMR_0401 [cytosol] => ATP [cytosol] + CoA [cytosol] + gamma-linolenate [cytosol]
   Genes: ACSL5

599. (arm)
   AMP + dihomo-gamma-linolenoyl-CoA + PPi => pmet_HMR_0405  (cytosol)
   Genes: ACSL4 or ACSL3 or SLC27A2 or ACSL1 or ACSL5

600. (No1)
   0.00023148 prot_O60488 [extracellular] + pmet_HMR_0405 [cytosol] => ATP [cytosol] + CoA [cytosol] + dihomo-gamma-linolenate [cytosol]
   Genes: ACSL4

601. (reversible) (arm)
   ATP + CoA + dihomo-gamma-linolenate => pmet_HMR_0405_REV  (cytosol)
   Genes: ACSL4 or ACSL3 or SLC27A2 or ACSL1 or ACSL5

602. (reversible) (No1)
   0.0095785 prot_O60488 [extracellular] + pmet_HMR_0405_REV [cytosol] => AMP [cytosol] + dihomo-gamma-linolenoyl-CoA [cytosol] + PPi [cytosol]
   Genes: ACSL4

603. (reversible) (No2)
   0.0095785 prot_O95573 [extracellular] + pmet_HMR_0405_REV [cytosol] => AMP [cytosol] + dihomo-gamma-linolenoyl-CoA [cytosol] + PPi [cytosol]
   Genes: ACSL3

604. (reversible) (No3)
   0.0095785 prot_O14975 [extracellular] + pmet_HMR_0405_REV [cytosol] => AMP [cytosol] + dihomo-gamma-linolenoyl-CoA [cytosol] + PPi [cytosol]
   Genes: SLC27A2

605. (reversible) (No4)
   0.0095785 prot_P33121 [extracellular] + pmet_HMR_0405_REV [cytosol] => AMP [cytosol] + dihomo-gamma-linolenoyl-CoA [cytosol] + PPi [cytosol]
   Genes: ACSL1

606. (reversible) (No5)
   0.0095785 prot_Q9ULC5 [extracellular] + pmet_HMR_0405_REV [cytosol] => AMP [cytosol] + dihomo-gamma-linolenoyl-CoA [cytosol] + PPi [cytosol]
   Genes: ACSL5

607. (No2)
   0.00023148 prot_O95573 [extracellular] + pmet_HMR_0405 [cytosol] => ATP [cytosol] + CoA [cytosol] + dihomo-gamma-linolenate [cytosol]
   Genes: ACSL3

608. (No3)
   0.00023148 prot_O14975 [extracellular] + pmet_HMR_0405 [cytosol] => ATP [cytosol] + CoA [cytosol] + dihomo-gamma-linolenate [cytosol]
   Genes: SLC27A2

609. (No4)
   0.00023148 prot_P33121 [extracellular] + pmet_HMR_0405 [cytosol] => ATP [cytosol] + CoA [cytosol] + dihomo-gamma-linolenate [cytosol]
   Genes: ACSL1

610. (No5)
   0.00023148 prot_Q9ULC5 [extracellular] + pmet_HMR_0405 [cytosol] => ATP [cytosol] + CoA [cytosol] + dihomo-gamma-linolenate [cytosol]
   Genes: ACSL5

611. (arm)
   AMP + arachidonyl-CoA + PPi => pmet_HMR_0409  (cytosol)
   Genes: ACSL4 or ACSL3 or SLC27A2 or ACSL1 or ACSL5

612. (No1)
   0.00023148 prot_O60488 [extracellular] + pmet_HMR_0409 [cytosol] => arachidonate [cytosol] + ATP [cytosol] + CoA [cytosol]
   Genes: ACSL4

613. (reversible) (arm)
   arachidonate + ATP + CoA => pmet_HMR_0409_REV  (cytosol)
   Genes: ACSL4 or ACSL3 or SLC27A2 or ACSL1 or ACSL5

614. (reversible) (No1)
   0.0095785 prot_O60488 [extracellular] + pmet_HMR_0409_REV [cytosol] => AMP [cytosol] + arachidonyl-CoA [cytosol] + PPi [cytosol]
   Genes: ACSL4

615. (reversible) (No2)
   0.0095785 prot_O95573 [extracellular] + pmet_HMR_0409_REV [cytosol] => AMP [cytosol] + arachidonyl-CoA [cytosol] + PPi [cytosol]
   Genes: ACSL3

616. (reversible) (No3)
   0.0095785 prot_O14975 [extracellular] + pmet_HMR_0409_REV [cytosol] => AMP [cytosol] + arachidonyl-CoA [cytosol] + PPi [cytosol]
   Genes: SLC27A2

617. (reversible) (No4)
   0.0095785 prot_P33121 [extracellular] + pmet_HMR_0409_REV [cytosol] => AMP [cytosol] + arachidonyl-CoA [cytosol] + PPi [cytosol]
   Genes: ACSL1

618. (reversible) (No5)
   0.0095785 prot_Q9ULC5 [extracellular] + pmet_HMR_0409_REV [cytosol] => AMP [cytosol] + arachidonyl-CoA [cytosol] + PPi [cytosol]
   Genes: ACSL5

619. (No2)
   0.00023148 prot_O95573 [extracellular] + pmet_HMR_0409 [cytosol] => arachidonate [cytosol] + ATP [cytosol] + CoA [cytosol]
   Genes: ACSL3

620. (No3)
   0.00023148 prot_O14975 [extracellular] + pmet_HMR_0409 [cytosol] => arachidonate [cytosol] + ATP [cytosol] + CoA [cytosol]
   Genes: SLC27A2

621. (No4)
   0.00023148 prot_P33121 [extracellular] + pmet_HMR_0409 [cytosol] => arachidonate [cytosol] + ATP [cytosol] + CoA [cytosol]
   Genes: ACSL1

622. (No5)
   0.00023148 prot_Q9ULC5 [extracellular] + pmet_HMR_0409 [cytosol] => arachidonate [cytosol] + ATP [cytosol] + CoA [cytosol]
   Genes: ACSL5

623. (arm)
   (7Z,10Z,13Z,16Z)-docosatetraenoyl-CoA + AMP + PPi => pmet_HMR_0413  (cytosol)
   Genes: ACSL4 or ACSL3 or SLC27A2 or ACSL1 or ACSL5

624. (No1)
   0.00023148 prot_O60488 [extracellular] + pmet_HMR_0413 [cytosol] => adrenic acid [cytosol] + ATP [cytosol] + CoA [cytosol]
   Genes: ACSL4

625. (reversible) (arm)
   adrenic acid + ATP + CoA => pmet_HMR_0413_REV  (cytosol)
   Genes: ACSL4 or ACSL3 or SLC27A2 or ACSL1 or ACSL5

626. (reversible) (No1)
   0.0095785 prot_O60488 [extracellular] + pmet_HMR_0413_REV [cytosol] => (7Z,10Z,13Z,16Z)-docosatetraenoyl-CoA [cytosol] + AMP [cytosol] + PPi [cytosol]
   Genes: ACSL4

627. (reversible) (No2)
   0.0095785 prot_O95573 [extracellular] + pmet_HMR_0413_REV [cytosol] => (7Z,10Z,13Z,16Z)-docosatetraenoyl-CoA [cytosol] + AMP [cytosol] + PPi [cytosol]
   Genes: ACSL3

628. (reversible) (No3)
   0.0095785 prot_O14975 [extracellular] + pmet_HMR_0413_REV [cytosol] => (7Z,10Z,13Z,16Z)-docosatetraenoyl-CoA [cytosol] + AMP [cytosol] + PPi [cytosol]
   Genes: SLC27A2

629. (reversible) (No4)
   0.0095785 prot_P33121 [extracellular] + pmet_HMR_0413_REV [cytosol] => (7Z,10Z,13Z,16Z)-docosatetraenoyl-CoA [cytosol] + AMP [cytosol] + PPi [cytosol]
   Genes: ACSL1

630. (reversible) (No5)
   0.0095785 prot_Q9ULC5 [extracellular] + pmet_HMR_0413_REV [cytosol] => (7Z,10Z,13Z,16Z)-docosatetraenoyl-CoA [cytosol] + AMP [cytosol] + PPi [cytosol]
   Genes: ACSL5

631. (No2)
   0.00023148 prot_O95573 [extracellular] + pmet_HMR_0413 [cytosol] => adrenic acid [cytosol] + ATP [cytosol] + CoA [cytosol]
   Genes: ACSL3

632. (No3)
   0.00023148 prot_O14975 [extracellular] + pmet_HMR_0413 [cytosol] => adrenic acid [cytosol] + ATP [cytosol] + CoA [cytosol]
   Genes: SLC27A2

633. (No4)
   0.00023148 prot_P33121 [extracellular] + pmet_HMR_0413 [cytosol] => adrenic acid [cytosol] + ATP [cytosol] + CoA [cytosol]
   Genes: ACSL1

634. (No5)
   0.00023148 prot_Q9ULC5 [extracellular] + pmet_HMR_0413 [cytosol] => adrenic acid [cytosol] + ATP [cytosol] + CoA [cytosol]
   Genes: ACSL5

635. (arm)
   (9Z,12Z,15Z,18Z)-TTA + ATP + CoA => pmet_HMR_0417  (cytosol)
   Genes: ACSL4 or ACSL3 or SLC27A2 or ACSL1 or ACSL5

636. (No1)
   0.0095785 prot_O60488 [extracellular] + pmet_HMR_0417 [cytosol] => (9Z,12Z,15Z,18Z)-tetracosatetraenoyl-CoA [cytosol] + AMP [cytosol] + PPi [cytosol]
   Genes: ACSL4

637. (reversible) (arm)
   (9Z,12Z,15Z,18Z)-tetracosatetraenoyl-CoA + AMP + PPi => pmet_HMR_0417_REV  (cytosol)
   Genes: ACSL4 or ACSL3 or SLC27A2 or ACSL1 or ACSL5

638. (reversible) (No1)
   0.00023148 prot_O60488 [extracellular] + pmet_HMR_0417_REV [cytosol] => (9Z,12Z,15Z,18Z)-TTA [cytosol] + ATP [cytosol] + CoA [cytosol]
   Genes: ACSL4

639. (reversible) (No2)
   0.00023148 prot_O95573 [extracellular] + pmet_HMR_0417_REV [cytosol] => (9Z,12Z,15Z,18Z)-TTA [cytosol] + ATP [cytosol] + CoA [cytosol]
   Genes: ACSL3

640. (reversible) (No3)
   0.00023148 prot_O14975 [extracellular] + pmet_HMR_0417_REV [cytosol] => (9Z,12Z,15Z,18Z)-TTA [cytosol] + ATP [cytosol] + CoA [cytosol]
   Genes: SLC27A2

641. (reversible) (No4)
   0.00023148 prot_P33121 [extracellular] + pmet_HMR_0417_REV [cytosol] => (9Z,12Z,15Z,18Z)-TTA [cytosol] + ATP [cytosol] + CoA [cytosol]
   Genes: ACSL1

642. (reversible) (No5)
   0.00023148 prot_Q9ULC5 [extracellular] + pmet_HMR_0417_REV [cytosol] => (9Z,12Z,15Z,18Z)-TTA [cytosol] + ATP [cytosol] + CoA [cytosol]
   Genes: ACSL5

643. (No2)
   0.0095785 prot_O95573 [extracellular] + pmet_HMR_0417 [cytosol] => (9Z,12Z,15Z,18Z)-tetracosatetraenoyl-CoA [cytosol] + AMP [cytosol] + PPi [cytosol]
   Genes: ACSL3

644. (No3)
   0.0095785 prot_O14975 [extracellular] + pmet_HMR_0417 [cytosol] => (9Z,12Z,15Z,18Z)-tetracosatetraenoyl-CoA [cytosol] + AMP [cytosol] + PPi [cytosol]
   Genes: SLC27A2

645. (No4)
   0.0095785 prot_P33121 [extracellular] + pmet_HMR_0417 [cytosol] => (9Z,12Z,15Z,18Z)-tetracosatetraenoyl-CoA [cytosol] + AMP [cytosol] + PPi [cytosol]
   Genes: ACSL1

646. (No5)
   0.0095785 prot_Q9ULC5 [extracellular] + pmet_HMR_0417 [cytosol] => (9Z,12Z,15Z,18Z)-tetracosatetraenoyl-CoA [cytosol] + AMP [cytosol] + PPi [cytosol]
   Genes: ACSL5

647. (arm)
   (6Z,9Z,12Z,15Z,18Z)-TPA + ATP + CoA => pmet_HMR_0421  (cytosol)
   Genes: ACSL4 or ACSL3 or SLC27A2 or ACSL1 or ACSL5

648. (No1)
   0.0095785 prot_O60488 [extracellular] + pmet_HMR_0421 [cytosol] => (6Z,9Z,12Z,15Z,18Z)-tetracosapentaenoyl-CoA [cytosol] + AMP [cytosol] + PPi [cytosol]
   Genes: ACSL4

649. (reversible) (arm)
   (6Z,9Z,12Z,15Z,18Z)-tetracosapentaenoyl-CoA + AMP + PPi => pmet_HMR_0421_REV  (cytosol)
   Genes: ACSL4 or ACSL3 or SLC27A2 or ACSL1 or ACSL5

650. (reversible) (No1)
   0.00023148 prot_O60488 [extracellular] + pmet_HMR_0421_REV [cytosol] => (6Z,9Z,12Z,15Z,18Z)-TPA [cytosol] + ATP [cytosol] + CoA [cytosol]
   Genes: ACSL4

651. (reversible) (No2)
   0.00023148 prot_O95573 [extracellular] + pmet_HMR_0421_REV [cytosol] => (6Z,9Z,12Z,15Z,18Z)-TPA [cytosol] + ATP [cytosol] + CoA [cytosol]
   Genes: ACSL3

652. (reversible) (No3)
   0.00023148 prot_O14975 [extracellular] + pmet_HMR_0421_REV [cytosol] => (6Z,9Z,12Z,15Z,18Z)-TPA [cytosol] + ATP [cytosol] + CoA [cytosol]
   Genes: SLC27A2

653. (reversible) (No4)
   0.00023148 prot_P33121 [extracellular] + pmet_HMR_0421_REV [cytosol] => (6Z,9Z,12Z,15Z,18Z)-TPA [cytosol] + ATP [cytosol] + CoA [cytosol]
   Genes: ACSL1

654. (reversible) (No5)
   0.00023148 prot_Q9ULC5 [extracellular] + pmet_HMR_0421_REV [cytosol] => (6Z,9Z,12Z,15Z,18Z)-TPA [cytosol] + ATP [cytosol] + CoA [cytosol]
   Genes: ACSL5

655. (No2)
   0.0095785 prot_O95573 [extracellular] + pmet_HMR_0421 [cytosol] => (6Z,9Z,12Z,15Z,18Z)-tetracosapentaenoyl-CoA [cytosol] + AMP [cytosol] + PPi [cytosol]
   Genes: ACSL3

656. (No3)
   0.0095785 prot_O14975 [extracellular] + pmet_HMR_0421 [cytosol] => (6Z,9Z,12Z,15Z,18Z)-tetracosapentaenoyl-CoA [cytosol] + AMP [cytosol] + PPi [cytosol]
   Genes: SLC27A2

657. (No4)
   0.0095785 prot_P33121 [extracellular] + pmet_HMR_0421 [cytosol] => (6Z,9Z,12Z,15Z,18Z)-tetracosapentaenoyl-CoA [cytosol] + AMP [cytosol] + PPi [cytosol]
   Genes: ACSL1

658. (No5)
   0.0095785 prot_Q9ULC5 [extracellular] + pmet_HMR_0421 [cytosol] => (6Z,9Z,12Z,15Z,18Z)-tetracosapentaenoyl-CoA [cytosol] + AMP [cytosol] + PPi [cytosol]
   Genes: ACSL5

659. (arm)
   (4Z,7Z,10Z,13Z,16Z)-DPA + ATP + CoA => pmet_HMR_0425  (cytosol)
   Genes: ACSL4 or ACSL3 or SLC27A2 or ACSL1 or ACSL5

660. (No1)
   0.0095785 prot_O60488 [extracellular] + pmet_HMR_0425 [cytosol] => (4Z,7Z,10Z,13Z,16Z)-docosapentaenoyl-CoA [cytosol] + AMP [cytosol] + PPi [cytosol]
   Genes: ACSL4

661. (reversible) (arm)
   (4Z,7Z,10Z,13Z,16Z)-docosapentaenoyl-CoA + AMP + PPi => pmet_HMR_0425_REV  (cytosol)
   Genes: ACSL4 or ACSL3 or SLC27A2 or ACSL1 or ACSL5

662. (reversible) (No1)
   0.00023148 prot_O60488 [extracellular] + pmet_HMR_0425_REV [cytosol] => (4Z,7Z,10Z,13Z,16Z)-DPA [cytosol] + ATP [cytosol] + CoA [cytosol]
   Genes: ACSL4

663. (reversible) (No2)
   0.00023148 prot_O95573 [extracellular] + pmet_HMR_0425_REV [cytosol] => (4Z,7Z,10Z,13Z,16Z)-DPA [cytosol] + ATP [cytosol] + CoA [cytosol]
   Genes: ACSL3

664. (reversible) (No3)
   0.00023148 prot_O14975 [extracellular] + pmet_HMR_0425_REV [cytosol] => (4Z,7Z,10Z,13Z,16Z)-DPA [cytosol] + ATP [cytosol] + CoA [cytosol]
   Genes: SLC27A2

665. (reversible) (No4)
   0.00023148 prot_P33121 [extracellular] + pmet_HMR_0425_REV [cytosol] => (4Z,7Z,10Z,13Z,16Z)-DPA [cytosol] + ATP [cytosol] + CoA [cytosol]
   Genes: ACSL1

666. (reversible) (No5)
   0.00023148 prot_Q9ULC5 [extracellular] + pmet_HMR_0425_REV [cytosol] => (4Z,7Z,10Z,13Z,16Z)-DPA [cytosol] + ATP [cytosol] + CoA [cytosol]
   Genes: ACSL5

667. (No2)
   0.0095785 prot_O95573 [extracellular] + pmet_HMR_0425 [cytosol] => (4Z,7Z,10Z,13Z,16Z)-docosapentaenoyl-CoA [cytosol] + AMP [cytosol] + PPi [cytosol]
   Genes: ACSL3

668. (No3)
   0.0095785 prot_O14975 [extracellular] + pmet_HMR_0425 [cytosol] => (4Z,7Z,10Z,13Z,16Z)-docosapentaenoyl-CoA [cytosol] + AMP [cytosol] + PPi [cytosol]
   Genes: SLC27A2

669. (No4)
   0.0095785 prot_P33121 [extracellular] + pmet_HMR_0425 [cytosol] => (4Z,7Z,10Z,13Z,16Z)-docosapentaenoyl-CoA [cytosol] + AMP [cytosol] + PPi [cytosol]
   Genes: ACSL1

670. (No5)
   0.0095785 prot_Q9ULC5 [extracellular] + pmet_HMR_0425 [cytosol] => (4Z,7Z,10Z,13Z,16Z)-docosapentaenoyl-CoA [cytosol] + AMP [cytosol] + PPi [cytosol]
   Genes: ACSL5

671. (arm)
   (11Z,14Z)-eicosadienoic acid + ATP + CoA => pmet_HMR_0429  (cytosol)
   Genes: ACSL4 or ACSL3 or SLC27A2 or ACSL1 or ACSL5

672. (No1)
   0.0095785 prot_O60488 [extracellular] + pmet_HMR_0429 [cytosol] => (11Z,14Z)-eicosadienoyl-CoA [cytosol] + AMP [cytosol] + PPi [cytosol]
   Genes: ACSL4

673. (reversible) (arm)
   (11Z,14Z)-eicosadienoyl-CoA + AMP + PPi => pmet_HMR_0429_REV  (cytosol)
   Genes: ACSL4 or ACSL3 or SLC27A2 or ACSL1 or ACSL5

674. (reversible) (No1)
   0.00023148 prot_O60488 [extracellular] + pmet_HMR_0429_REV [cytosol] => (11Z,14Z)-eicosadienoic acid [cytosol] + ATP [cytosol] + CoA [cytosol]
   Genes: ACSL4

675. (reversible) (No2)
   0.00023148 prot_O95573 [extracellular] + pmet_HMR_0429_REV [cytosol] => (11Z,14Z)-eicosadienoic acid [cytosol] + ATP [cytosol] + CoA [cytosol]
   Genes: ACSL3

676. (reversible) (No3)
   0.00023148 prot_O14975 [extracellular] + pmet_HMR_0429_REV [cytosol] => (11Z,14Z)-eicosadienoic acid [cytosol] + ATP [cytosol] + CoA [cytosol]
   Genes: SLC27A2

677. (reversible) (No4)
   0.00023148 prot_P33121 [extracellular] + pmet_HMR_0429_REV [cytosol] => (11Z,14Z)-eicosadienoic acid [cytosol] + ATP [cytosol] + CoA [cytosol]
   Genes: ACSL1

678. (reversible) (No5)
   0.00023148 prot_Q9ULC5 [extracellular] + pmet_HMR_0429_REV [cytosol] => (11Z,14Z)-eicosadienoic acid [cytosol] + ATP [cytosol] + CoA [cytosol]
   Genes: ACSL5

679. (No2)
   0.0095785 prot_O95573 [extracellular] + pmet_HMR_0429 [cytosol] => (11Z,14Z)-eicosadienoyl-CoA [cytosol] + AMP [cytosol] + PPi [cytosol]
   Genes: ACSL3

680. (No3)
   0.0095785 prot_O14975 [extracellular] + pmet_HMR_0429 [cytosol] => (11Z,14Z)-eicosadienoyl-CoA [cytosol] + AMP [cytosol] + PPi [cytosol]
   Genes: SLC27A2

681. (No4)
   0.0095785 prot_P33121 [extracellular] + pmet_HMR_0429 [cytosol] => (11Z,14Z)-eicosadienoyl-CoA [cytosol] + AMP [cytosol] + PPi [cytosol]
   Genes: ACSL1

682. (No5)
   0.0095785 prot_Q9ULC5 [extracellular] + pmet_HMR_0429 [cytosol] => (11Z,14Z)-eicosadienoyl-CoA [cytosol] + AMP [cytosol] + PPi [cytosol]
   Genes: ACSL5

683. (arm)
   (13Z,16Z)-docosadienoic acid + ATP + CoA => pmet_HMR_0433  (cytosol)
   Genes: ACSL4 or ACSL3 or SLC27A2 or ACSL1 or ACSL5

684. (No1)
   0.0095785 prot_O60488 [extracellular] + pmet_HMR_0433 [cytosol] => (13Z,16Z)-docosadienoyl-CoA [cytosol] + AMP [cytosol] + PPi [cytosol]
   Genes: ACSL4

685. (reversible) (arm)
   (13Z,16Z)-docosadienoyl-CoA + AMP + PPi => pmet_HMR_0433_REV  (cytosol)
   Genes: ACSL4 or ACSL3 or SLC27A2 or ACSL1 or ACSL5

686. (reversible) (No1)
   0.00023148 prot_O60488 [extracellular] + pmet_HMR_0433_REV [cytosol] => (13Z,16Z)-docosadienoic acid [cytosol] + ATP [cytosol] + CoA [cytosol]
   Genes: ACSL4

687. (reversible) (No2)
   0.00023148 prot_O95573 [extracellular] + pmet_HMR_0433_REV [cytosol] => (13Z,16Z)-docosadienoic acid [cytosol] + ATP [cytosol] + CoA [cytosol]
   Genes: ACSL3

688. (reversible) (No3)
   0.00023148 prot_O14975 [extracellular] + pmet_HMR_0433_REV [cytosol] => (13Z,16Z)-docosadienoic acid [cytosol] + ATP [cytosol] + CoA [cytosol]
   Genes: SLC27A2

689. (reversible) (No4)
   0.00023148 prot_P33121 [extracellular] + pmet_HMR_0433_REV [cytosol] => (13Z,16Z)-docosadienoic acid [cytosol] + ATP [cytosol] + CoA [cytosol]
   Genes: ACSL1

690. (reversible) (No5)
   0.00023148 prot_Q9ULC5 [extracellular] + pmet_HMR_0433_REV [cytosol] => (13Z,16Z)-docosadienoic acid [cytosol] + ATP [cytosol] + CoA [cytosol]
   Genes: ACSL5

691. (No2)
   0.0095785 prot_O95573 [extracellular] + pmet_HMR_0433 [cytosol] => (13Z,16Z)-docosadienoyl-CoA [cytosol] + AMP [cytosol] + PPi [cytosol]
   Genes: ACSL3

692. (No3)
   0.0095785 prot_O14975 [extracellular] + pmet_HMR_0433 [cytosol] => (13Z,16Z)-docosadienoyl-CoA [cytosol] + AMP [cytosol] + PPi [cytosol]
   Genes: SLC27A2

693. (No4)
   0.0095785 prot_P33121 [extracellular] + pmet_HMR_0433 [cytosol] => (13Z,16Z)-docosadienoyl-CoA [cytosol] + AMP [cytosol] + PPi [cytosol]
   Genes: ACSL1

694. (No5)
   0.0095785 prot_Q9ULC5 [extracellular] + pmet_HMR_0433 [cytosol] => (13Z,16Z)-docosadienoyl-CoA [cytosol] + AMP [cytosol] + PPi [cytosol]
   Genes: ACSL5

695. (arm)
   10,13,16-docosatrienoyl-CoA + AMP + PPi => pmet_HMR_0437  (cytosol)
   Genes: ACSL4 or ACSL3 or SLC27A2 or ACSL1 or ACSL5

696. (No1)
   0.00023148 prot_O60488 [extracellular] + pmet_HMR_0437 [cytosol] => 10,13,16-docosatriynoic acid [cytosol] + ATP [cytosol] + CoA [cytosol]
   Genes: ACSL4

697. (reversible) (arm)
   10,13,16-docosatriynoic acid + ATP + CoA => pmet_HMR_0437_REV  (cytosol)
   Genes: ACSL4 or ACSL3 or SLC27A2 or ACSL1 or ACSL5

698. (reversible) (No1)
   0.0095785 prot_O60488 [extracellular] + pmet_HMR_0437_REV [cytosol] => 10,13,16-docosatrienoyl-CoA [cytosol] + AMP [cytosol] + PPi [cytosol]
   Genes: ACSL4

699. (reversible) (No2)
   0.0095785 prot_O95573 [extracellular] + pmet_HMR_0437_REV [cytosol] => 10,13,16-docosatrienoyl-CoA [cytosol] + AMP [cytosol] + PPi [cytosol]
   Genes: ACSL3

700. (reversible) (No3)
   0.0095785 prot_O14975 [extracellular] + pmet_HMR_0437_REV [cytosol] => 10,13,16-docosatrienoyl-CoA [cytosol] + AMP [cytosol] + PPi [cytosol]
   Genes: SLC27A2

701. (reversible) (No4)
   0.0095785 prot_P33121 [extracellular] + pmet_HMR_0437_REV [cytosol] => 10,13,16-docosatrienoyl-CoA [cytosol] + AMP [cytosol] + PPi [cytosol]
   Genes: ACSL1

702. (reversible) (No5)
   0.0095785 prot_Q9ULC5 [extracellular] + pmet_HMR_0437_REV [cytosol] => 10,13,16-docosatrienoyl-CoA [cytosol] + AMP [cytosol] + PPi [cytosol]
   Genes: ACSL5

703. (No2)
   0.00023148 prot_O95573 [extracellular] + pmet_HMR_0437 [cytosol] => 10,13,16-docosatriynoic acid [cytosol] + ATP [cytosol] + CoA [cytosol]
   Genes: ACSL3

704. (No3)
   0.00023148 prot_O14975 [extracellular] + pmet_HMR_0437 [cytosol] => 10,13,16-docosatriynoic acid [cytosol] + ATP [cytosol] + CoA [cytosol]
   Genes: SLC27A2

705. (No4)
   0.00023148 prot_P33121 [extracellular] + pmet_HMR_0437 [cytosol] => 10,13,16-docosatriynoic acid [cytosol] + ATP [cytosol] + CoA [cytosol]
   Genes: ACSL1

706. (No5)
   0.00023148 prot_Q9ULC5 [extracellular] + pmet_HMR_0437 [cytosol] => 10,13,16-docosatriynoic acid [cytosol] + ATP [cytosol] + CoA [cytosol]
   Genes: ACSL5